# Biosynthesis of nucleotide sugars - Phocoena sinus (vaquita)
KEGG pathway psiu01250
Organism: Phocoena sinus (vaquita) (Eukaryotes > Animals > Mammals > Artiodactyla)
Derived from the reference map by orthology, which does not show that the pathway is active here.
Class: Pathway map

[CMP-Neu5Ac/Neu5Gc biosynthesis, animals, UDP-GlcNAc => CMP-Neu5Ac => CMP-Neu5Gc (module M00955, complete in this genome)]
Step 1: UDP-N-acetyl-alpha-D-glucosamine => N-Acetyl-D-mannosamine. UDP-N-acetyl-alpha-D-glucosamine + H2O <=> N-Acetyl-D-mannosamine + UDP (R00414, EC 3.2.1.183). Catalysed by bifunctional UDP-N-acetylglucosamine 2-epimerase / N-acetylmannosamine kinase: GNE (116755092).
Step 2: N-Acetyl-D-mannosamine => N-Acetyl-D-mannosamine 6-phosphate. ATP + N-Acetyl-D-mannosamine <=> ADP + N-Acetyl-D-mannosamine 6-phosphate (R02705, EC 2.7.1.60). Catalysed by bifunctional UDP-N-acetylglucosamine 2-epimerase / N-acetylmannosamine kinase: GNE.
Step 3: N-Acetyl-D-mannosamine 6-phosphate => N-Acetylneuraminate 9-phosphate. N-Acetylneuraminate 9-phosphate + Orthophosphate <=> N-Acetyl-D-mannosamine 6-phosphate + Phosphoenolpyruvate + H2O (R04435, EC 2.5.1.56, 2.5.1.57). Catalysed by sialic acid synthase: NANS (116755813).
Step 4: N-Acetylneuraminate 9-phosphate => N-Acetylneuraminate. N-Acetylneuraminate 9-phosphate + H2O <=> N-Acetylneuraminate + Orthophosphate (R01805, EC 3.1.3.29). Catalysed by N-acylneuraminate-9-phosphatase: NANP (116740895), 116754385.
Step 5: N-Acetylneuraminate <=> CMP-N-acetylneuraminate. CTP + N-Acetylneuraminate <=> Diphosphate + CMP-N-acetylneuraminate (R01117, EC 2.7.7.43). Catalysed by N-acylneuraminate/3-deoxy-D-glycero-D-galacto-nononate cytidylyltransferase: CMAS (116760945).
Step 6: CMP-N-acetylneuraminate <=> CMP-N-glycoloylneuraminate. CMP-N-acetylneuraminate + 2 Ferrocytochrome b5 + Oxygen + 2 H+ <=> CMP-N-glycoloylneuraminate + 2 Ferricytochrome b5 + H2O (R01115, EC 1.14.18.2). Catalysed by CMP-N-acetylneuraminate monooxygenase: 116761533.

[UDP-GlcNAc biosynthesis, eukaryotes, Fru-6P => UDP-GlcNAc (module M00892, complete in this genome)]
Step 1: D-Fructose 6-phosphate => D-Glucosamine 6-phosphate. L-Glutamine + D-Fructose 6-phosphate <=> L-Glutamate + D-Glucosamine 6-phosphate (R00768, EC 2.6.1.16). Catalysed by glutamine---fructose-6-phosphate transaminase (isomerizing): GFPT2 (116751340), GFPT1 (116764380).
Step 2: D-Glucosamine 6-phosphate => N-Acetyl-D-glucosamine 6-phosphate. Acetyl-CoA + D-Glucosamine 6-phosphate <=> CoA + N-Acetyl-D-glucosamine 6-phosphate (R02058, EC 2.3.1.4). Catalysed by glucosamine-phosphate N-acetyltransferase: GNPNAT1 (116748827).
Step 3: N-Acetyl-D-glucosamine 6-phosphate <=> N-Acetyl-alpha-D-glucosamine 1-phosphate (R08193, EC 5.4.2.3). Catalysed by phosphoacetylglucosamine mutase: PGM3 (116763211).
Step 4: N-Acetyl-alpha-D-glucosamine 1-phosphate => UDP-N-acetyl-alpha-D-glucosamine. UTP + N-Acetyl-alpha-D-glucosamine 1-phosphate <=> Diphosphate + UDP-N-acetyl-alpha-D-glucosamine (R00416, EC 2.7.7.23). Catalysed by UDP-N-acetylglucosamine/UDP-N-acetylgalactosamine diphosphorylase: UAP1 (116748376), UAP1L1 (116756021).

[UDP-Glc biosynthesis, Glc => UDP-Glc (module M00549, complete in this genome)]
Step 1: alpha-D-Glucose => alpha-D-Glucose 6-phosphate. ATP + alpha-D-Glucose <=> ADP + alpha-D-Glucose 6-phosphate (R01786, EC 2.7.1.1, 2.7.1.2). Catalysed by hexokinase: HK1 (116741742), HKDC1 (116741744), HK3 (116750935), HK2 (116764077); glucokinase: GCK (116759611).
Step 2: alpha-D-Glucose 6-phosphate => D-Glucose 1-phosphate. D-Glucose 1-phosphate <=> alpha-D-Glucose 6-phosphate (R00959, EC 5.4.2.2). Catalysed by phosphoglucomutase: PGM1 (116762233); phosphoglucomutase / phosphopentomutase: PGM2 (116754152).
Step 3: D-Glucose 1-phosphate => UDP-glucose. UTP + D-Glucose 1-phosphate <=> Diphosphate + UDP-glucose (R00289, EC 2.7.7.9). Catalysed by UTP--glucose-1-phosphate uridylyltransferase: UGP2 (116764108).

[GDP-Man biosynthesis, Man => GDP-Man (module M01015, complete in this genome)]
Step 1: D-Mannose => D-Mannose 6-phosphate. ATP + D-Mannose <=> ADP + D-Mannose 6-phosphate (R01326, EC 2.7.1.1). Catalysed by hexokinase: HK1, HKDC1, HK3, HK2.
Step 2: D-Mannose 6-phosphate <=> D-Mannose 1-phosphate (R01818, EC 5.4.2.8). Catalysed by phosphomannomutase: PMM2 (116740210), PMM1 (116760824).
Step 3: D-Mannose 1-phosphate => GDP-mannose. GTP + D-Mannose 1-phosphate <=> Diphosphate + GDP-mannose (R00885, EC 2.7.7.13). Catalysed by mannose-1-phosphate guanylyltransferase: GMPPA (116756902), GMPPB (116761699).

[UDP-Gal biosynthesis, Gal => UDP-Gal (module M00554, complete in this genome)]
Step 1: alpha-D-Galactose => alpha-D-Galactose 1-phosphate. ATP + alpha-D-Galactose <=> ADP + alpha-D-Galactose 1-phosphate (R01092, EC 2.7.1.6). Catalysed by galactokinase: GALK1 (116746441).
Step 2: alpha-D-Galactose 1-phosphate => UDP-alpha-D-galactose. UDP-glucose + alpha-D-Galactose 1-phosphate <=> D-Glucose 1-phosphate + UDP-alpha-D-galactose (R00955, EC 2.7.7.12). Catalysed by UDPglucose--hexose-1-phosphate uridylyltransferase: GALT (116755794).

[GDP-L-Fuc biosynthesis, GDP-Man => GDP-L-Fuc (module M01016, complete in this genome)]
Step 1: GDP-mannose => GDP-4-dehydro-6-deoxy-D-mannose. GDP-mannose <=> GDP-4-dehydro-6-deoxy-D-mannose + H2O (R00888, EC 4.2.1.47). Catalysed by GDPmannose 4,6-dehydratase: GMDS (116761779).
Step 2: GDP-4-dehydro-6-deoxy-D-mannose => GDP-L-fucose. GDP-L-fucose + NADP+ <=> GDP-4-dehydro-6-deoxy-D-mannose + NADPH + H+ (R05692, EC 1.1.1.271). Catalysed by GDP-L-fucose synthase: GFUS (116742436).

[GDP-L-Fuc biosynthesis, L-Fuc => GDP-L-Fuc (module M01001, complete in this genome)]
Step 1: L-Fucose => L-Fucose 1-phosphate. ATP + L-Fucose <=> ADP + L-Fucose 1-phosphate (R03161, EC 2.7.1.52). Catalysed by fucokinase: FCSK (116743476).
Step 2: L-Fucose 1-phosphate => GDP-L-fucose. GTP + L-Fucose 1-phosphate <=> Diphosphate + GDP-L-fucose (R01951, EC 2.7.7.30). Catalysed by fucose-1-phosphate guanylyltransferase: FPGT (116738841).

[UDP-Xyl/L-Ara biosynthesis, UDP-Glc => UDP-Xyl => UDP-L-Ala (module M00997, partly present)]
Step 1: UDP-glucose => UDP-glucuronate. UDP-glucose + H2O + 2 NAD+ <=> UDP-glucuronate + 2 NADH + 2 H+ (R00286, EC 1.1.1.22). Catalysed by UDPglucose 6-dehydrogenase: UGDH (116754042).
Step 2: UDP-glucuronate => UDP-D-xylose. UDP-glucuronate <=> UDP-D-xylose + CO2 (R01384, EC 4.1.1.35). Catalysed by UDP-glucuronate decarboxylase: UXS1 (116764240).
Step 3: UDP-D-xylose <=> UDP-L-arabinose. Reaction R01473. No gene is listed for this step.

[Further reactions]
- dTDP-glucose => dTDP-4-oxo-6-deoxy-D-glucose. dTDP-glucose <=> dTDP-4-oxo-6-deoxy-D-glucose + H2O (R06513, EC 4.2.1.46). Catalysed by dTDP-glucose 4,6-dehydratase: TGDS (116743143).
- D-Fructose 6-phosphate <=> D-Mannose 6-phosphate. D-Mannose 6-phosphate <=> D-Fructose 6-phosphate (R00772, EC 5.3.1.8). Catalysed by mannose-6-phosphate isomerase: MPI (116749327).
- N-Acetyl-alpha-D-galactosamine 1-phosphate => UDP-N-acetyl-D-galactosamine. UTP + N-Acetyl-alpha-D-galactosamine 1-phosphate <=> Diphosphate + UDP-N-acetyl-D-galactosamine (R10183, EC 2.7.7.83). Catalysed by UDP-N-acetylglucosamine/UDP-N-acetylgalactosamine diphosphorylase: UAP1, UAP1L1.
- D-Mannose 6-phosphate => 3-Deoxy-D-glycero-D-galacto-non-2-ulopyranosonate 9-phosphate. Phosphoenolpyruvate + D-Mannose 6-phosphate + H2O <=> 3-Deoxy-D-glycero-D-galacto-non-2-ulopyranosonate 9-phosphate + Orthophosphate (R11439, EC 2.5.1.132). Catalysed by sialic acid synthase: NANS.
- 3-Deoxy-D-glycero-D-galacto-non-2-ulopyranosonate => CMP-3-deoxy-D-glycero-D-galacto-non-2-ulopyranosonate. CTP + 3-Deoxy-D-glycero-D-galacto-non-2-ulopyranosonate <=> Diphosphate + CMP-3-deoxy-D-glycero-D-galacto-non-2-ulopyranosonate (R11441, EC 2.7.7.92). Catalysed by N-acylneuraminate/3-deoxy-D-glycero-D-galacto-nononate cytidylyltransferase: CMAS.
- myo-Inositol => D-Glucuronate. myo-Inositol + Oxygen <=> D-Glucuronate + H2O (R01184, EC 1.13.99.1). Catalysed by inositol oxygenase: MIOX (116760627).
- N-Acetyl-D-glucosamine => N-Acetyl-D-glucosamine 6-phosphate. ATP + N-Acetyl-D-glucosamine <=> ADP + N-Acetyl-D-glucosamine 6-phosphate (R01201, EC 2.7.1.59). Catalysed by N-acetylglucosamine kinase: NAGK (116764146).
- UDP-glucose <=> UDP-alpha-D-galactose (R00291, EC 5.1.3.2). Catalysed by UDP-glucose 4-epimerase: GALE (116753388).
- alpha-D-Glucose 6-phosphate <=> D-Fructose 6-phosphate (R13199, EC 5.3.1.9). Catalysed by glucose-6-phosphate isomerase: GPI (116743446).
- D-Fructose => D-Fructose 6-phosphate. ATP + D-Fructose <=> ADP + D-Fructose 6-phosphate (R00760, EC 2.7.1.1). Catalysed by hexokinase: HK1, HKDC1, HK3, HK2.
- D-Glucosamine => D-Glucosamine 6-phosphate. ATP + D-Glucosamine <=> ADP + D-Glucosamine 6-phosphate (R01961, EC 2.7.1.1). Catalysed by hexokinase: HK1, HKDC1, HK3, HK2.
- N-Acetyl-D-galactosamine => N-Acetyl-alpha-D-galactosamine 1-phosphate. N-Acetyl-D-galactosamine + ATP <=> N-Acetyl-alpha-D-galactosamine 1-phosphate + ADP (R08967, EC 2.7.1.157). Catalysed by N-acetylgalactosamine kinase: GALK2 (116749191).

[Modules complete in this genome]
- UDP-Glc biosynthesis, Glc => UDP-Glc (M00549)
- UDP-Gal biosynthesis, Gal => UDP-Gal (M00554)
- UDP-GlcNAc biosynthesis, eukaryotes, Fru-6P => UDP-GlcNAc (M00892)
- CMP-Neu5Ac/Neu5Gc biosynthesis, animals, UDP-GlcNAc => CMP-Neu5Ac => CMP-Neu5Gc (M00955)
- GDP-L-Fuc biosynthesis, GDP-Man => GDP-L-Fuc (M01016)
- UDP-GlcNAc biosynthesis, GlcNAc => UDP-GlcNAc (M01003)
- GDP-Man biosynthesis, Man => GDP-Man (M01015)
- GDP-L-Fuc biosynthesis, L-Fuc => GDP-L-Fuc (M01001)
- GDP-Man biosynthesis, Fru-6P => GDP-Man (M01000)
